SRR22360841_bin.2 (ParkinsonLab/Chicken_microbiome): pyrimidine deoxyribonucleosides degradation
Organism: an organism or community that the file does not name
9 reactions and 2 genes.

- Phosphate + Thymidine ⇌ Thymine + deoxyribose-1-phosphate in the cytosol. thymidine:phosphate deoxy-alpha-D-ribosyltransferase (EC 2.4.2.2, 2.4.2.4), encoded by k141_11338_809_1999. KEGG R01570; MetaNetX MNXR104887.
- Phosphate + Deoxyguanosine ⇌ deoxyribose-1-phosphate + Guanine in the cytosol. Deoxyguanosine:orthophosphate ribosyltransferase (EC 2.4.2.2, 2.4.2.4), encoded by k141_11338_809_1999 or k141_17710_427_1035. KEGG R01969; MetaNetX MNXR103346.
- Phosphate + Deoxyuridine ⇌ Uracil + deoxyribose-1-phosphate in the cytosol. deoxyuridine:orthophosphate 2-deoxy-D-ribosyltransferase (EC 2.4.2.2, 2.4.2.4), encoded by k141_11338_809_1999 or k141_17710_427_1035. KEGG R02484; MetaNetX MNXR97818.
- Phosphate + Uridine ⇌ Uracil + Ribose 1-phosphate in the cytosol. Uridine:phosphate alpha-D-ribosyltransferase (EC 2.4.2.2, 2.4.2.3), encoded by k141_11338_809_1999. KEGG R01876; MetaNetX MNXR103377.
- Phosphate + Cytidine ⇌ Ribose 1-phosphate + Cytosine in the cytosol. Cytidine:orthophosphate alpha-D-ribosyltransferase (EC 2.4.2.3, 2.4.2.2), encoded by k141_11338_809_1999. KEGG R02296; MetaNetX MNXR103376.
- Phosphate + Deoxyinosine ⇌ deoxyribose-1-phosphate + HYXN in the cytosol. Deoxyinosine:orthophosphate ribosyltransferase (EC 2.4.2.2, 2.4.2.4), encoded by k141_11338_809_1999 or k141_17710_427_1035. KEGG R02748; MetaNetX MNXR103348.
- deoxyribose-1-phosphate + 5-FU ⇌ Phosphate + Floxuridine in the cytosol. 5-fluorodeoxyuridine:phosphate deoxy-alpha-D-ribosyltransferase (EC 2.4.2.2, 2.4.2.4), encoded by k141_11338_809_1999. KEGG R08230; MetaNetX MNXR111791.
- Phosphate + N-D-Ribosylpyrimidine → H+ + Ribose 1-phosphate + Pyrimidine in the cytosol. Pyrimidine-nucleoside:orthophosphate alpha-D-ribosyltransferase (EC 2.4.2.3, 2.4.2.2), encoded by k141_11338_809_1999. KEGG R02298; MetaNetX MNXR107431.
- Phosphate + Doxifluridine ⇌ 5-FU + 5-Deoxyribose-1-phosphate in the cytosol. 5'-deoxy-5-fluorouridine:phosphate deoxy-alpha-D-ribosyltransferase (EC 2.4.2.2, 2.4.2.4), encoded by k141_11338_809_1999. KEGG R08222; MetaNetX MNXR111786.